A KEGG organism pathway
Organism: Latilactobacillus curvatus (Prokaryotes > Bacteria > Bacilli > Latilactobacillus) (part 1 of 3)
Derived from the reference map by orthology, which does not show that the pathway is active here.

Reaction sequence 1
(1) Acetyl-[acyl-carrier protein] + Malonyl-[acyl-carrier protein] <=> Acetoacetyl-[acp]. Acetyl-[acyl-carrier protein] + Malonyl-[acyl-carrier protein] <=> Acetoacetyl-[acp] + CO2 + Acyl-carrier protein (R04355, EC 2.3.1.179). Catalysed by 3-oxoacyl-[acyl-carrier-protein] synthase II: FBA2_05590.
(2) Acetoacetyl-[acp] <=> (3R)-3-Hydroxybutanoyl-[acyl-carrier protein]. (3R)-3-Hydroxybutanoyl-[acyl-carrier protein] + NADP+ <=> Acetoacetyl-[acp] + NADPH + H+ (R04533, EC 1.1.1.100). Catalysed by 3-oxoacyl-[acyl-carrier protein] reductase: FBA2_02505, FBA2_02680, FBA2_05595.
(3) (3R)-3-Hydroxybutanoyl-[acyl-carrier protein] <=> But-2-enoyl-[acyl-carrier protein]. (3R)-3-Hydroxybutanoyl-[acyl-carrier protein] <=> But-2-enoyl-[acyl-carrier protein] + H2O (R04428, EC 4.2.1.59). Catalysed by 3-hydroxyacyl-[acyl-carrier-protein] dehydratase: FBA2_05580, FBA2_05615.
(4) But-2-enoyl-[acyl-carrier protein] <=> Butyryl-[acp]. Butyryl-[acp] + NAD+ <=> But-2-enoyl-[acyl-carrier protein] + NADH + H+ (R04429, EC 1.3.1.9). Catalysed by enoyl-[acyl-carrier protein] reductase I: FBA2_05560. Alternatively: Butyryl-[acp] + NADP+ <=> But-2-enoyl-[acyl-carrier protein] + NADPH + H+ (R04430, EC 1.3.1.10). Catalysed by enoyl-[acyl-carrier protein] reductase I: FBA2_05560.
(5) Butyryl-[acp] + Malonyl-[acyl-carrier protein] <=> 3-Oxohexanoyl-[acp]. Butyryl-[acp] + Malonyl-[acyl-carrier protein] <=> 3-Oxohexanoyl-[acp] + CO2 + Acyl-carrier protein (R04952, EC 2.3.1.179). Catalysed by 3-oxoacyl-[acyl-carrier-protein] synthase II: FBA2_05590.
(6) 3-Oxohexanoyl-[acp] <=> (3R)-3-Hydroxyhexanoyl-[acyl-carrier protein]. (3R)-3-Hydroxyhexanoyl-[acyl-carrier protein] + NADP+ <=> 3-Oxohexanoyl-[acp] + NADPH + H+ (R04953, EC 1.1.1.100). Catalysed by 3-oxoacyl-[acyl-carrier protein] reductase: FBA2_02505, FBA2_02680, FBA2_05595.
(7) (3R)-3-Hydroxyhexanoyl-[acyl-carrier protein] <=> trans-Hex-2-enoyl-[acp]. (3R)-3-Hydroxyhexanoyl-[acyl-carrier protein] <=> trans-Hex-2-enoyl-[acp] + H2O (R04954, EC 4.2.1.59). Catalysed by 3-hydroxyacyl-[acyl-carrier-protein] dehydratase: FBA2_05580, FBA2_05615.
(8) trans-Hex-2-enoyl-[acp] <=> Hexanoyl-[acp]. Hexanoyl-[acp] + NAD+ <=> trans-Hex-2-enoyl-[acp] + NADH + H+ (R04955, EC 1.3.1.9). Catalysed by enoyl-[acyl-carrier protein] reductase I: FBA2_05560. Alternatively: Hexanoyl-[acp] + NADP+ <=> trans-Hex-2-enoyl-[acp] + NADPH + H+ (R04956, EC 1.3.1.10). Catalysed by enoyl-[acyl-carrier protein] reductase I: FBA2_05560.
(9) Hexanoyl-[acp] + Malonyl-[acyl-carrier protein] <=> 3-Oxooctanoyl-[acp]. Hexanoyl-[acp] + Malonyl-[acyl-carrier protein] <=> 3-Oxooctanoyl-[acp] + CO2 + Acyl-carrier protein (R04957, EC 2.3.1.179). Catalysed by 3-oxoacyl-[acyl-carrier-protein] synthase II: FBA2_05590.
(10) 3-Oxooctanoyl-[acp] <=> (3R)-3-Hydroxyoctanoyl-[acyl-carrier protein]. (3R)-3-Hydroxyoctanoyl-[acyl-carrier protein] + NADP+ <=> 3-Oxooctanoyl-[acp] + NADPH + H+ (R04536, EC 1.1.1.100). Catalysed by 3-oxoacyl-[acyl-carrier protein] reductase: FBA2_02505, FBA2_02680, FBA2_05595.
(11) (3R)-3-Hydroxyoctanoyl-[acyl-carrier protein] <=> trans-Oct-2-enoyl-[acp]. (3R)-3-Hydroxyoctanoyl-[acyl-carrier protein] <=> trans-Oct-2-enoyl-[acp] + H2O (R04537, EC 4.2.1.59). Catalysed by 3-hydroxyacyl-[acyl-carrier-protein] dehydratase: FBA2_05580, FBA2_05615.
(12) trans-Oct-2-enoyl-[acp] <=> Octanoyl-[acp]. Octanoyl-[acp] + NAD+ <=> trans-Oct-2-enoyl-[acp] + NADH + H+ (R04958, EC 1.3.1.9). Catalysed by enoyl-[acyl-carrier protein] reductase I: FBA2_05560. Alternatively: Octanoyl-[acp] + NADP+ <=> trans-Oct-2-enoyl-[acp] + NADPH + H+ (R04959, EC 1.3.1.10). Catalysed by enoyl-[acyl-carrier protein] reductase I: FBA2_05560.
(13) Octanoyl-[acp] + Malonyl-[acyl-carrier protein] <=> 3-Oxodecanoyl-[acp]. Octanoyl-[acp] + Malonyl-[acyl-carrier protein] <=> 3-Oxodecanoyl-[acp] + CO2 + Acyl-carrier protein (R04960, EC 2.3.1.179). Catalysed by 3-oxoacyl-[acyl-carrier-protein] synthase II: FBA2_05590.
(14) 3-Oxodecanoyl-[acp] <=> (3R)-3-Hydroxydecanoyl-[acyl-carrier protein]. (3R)-3-Hydroxydecanoyl-[acyl-carrier protein] + NADP+ <=> 3-Oxodecanoyl-[acp] + NADPH (R04534, EC 1.1.1.100). Catalysed by 3-oxoacyl-[acyl-carrier protein] reductase: FBA2_02505, FBA2_02680, FBA2_05595.
(15) (3R)-3-Hydroxydecanoyl-[acyl-carrier protein] <=> trans-Dec-2-enoyl-[acp]. (3R)-3-Hydroxydecanoyl-[acyl-carrier protein] <=> trans-Dec-2-enoyl-[acp] + H2O (R04535, EC 4.2.1.59). Catalysed by 3-hydroxyacyl-[acyl-carrier-protein] dehydratase: FBA2_05580, FBA2_05615.
(16) trans-Dec-2-enoyl-[acp] <=> Decanoyl-[acp]. Decanoyl-[acp] + NAD+ <=> trans-Dec-2-enoyl-[acp] + NADH + H+ (R04961, EC 1.3.1.9). Catalysed by enoyl-[acyl-carrier protein] reductase I: FBA2_05560. Alternatively: Decanoyl-[acp] + NADP+ <=> trans-Dec-2-enoyl-[acp] + NADPH + H+ (R04962, EC 1.3.1.10). Catalysed by enoyl-[acyl-carrier protein] reductase I: FBA2_05560.
(17) Decanoyl-[acp] + Malonyl-[acyl-carrier protein] <=> 3-Oxododecanoyl-[acp]. Decanoyl-[acp] + Malonyl-[acyl-carrier protein] <=> 3-Oxododecanoyl-[acp] + CO2 + Acyl-carrier protein (R04963, EC 2.3.1.179). Catalysed by 3-oxoacyl-[acyl-carrier-protein] synthase II: FBA2_05590.
(18) 3-Oxododecanoyl-[acp] <=> (3R)-3-Hydroxydodecanoyl-[acyl-carrier protein]. (3R)-3-Hydroxydodecanoyl-[acyl-carrier protein] + NADP+ <=> 3-Oxododecanoyl-[acp] + NADPH + H+ (R04964, EC 1.1.1.100). Catalysed by 3-oxoacyl-[acyl-carrier protein] reductase: FBA2_02505, FBA2_02680, FBA2_05595.
(19) (3R)-3-Hydroxydodecanoyl-[acyl-carrier protein] <=> trans-Dodec-2-enoyl-[acp]. (3R)-3-Hydroxydodecanoyl-[acyl-carrier protein] <=> trans-Dodec-2-enoyl-[acp] + H2O (R04965, EC 4.2.1.59). Catalysed by 3-hydroxyacyl-[acyl-carrier-protein] dehydratase: FBA2_05580, FBA2_05615.
(20) trans-Dodec-2-enoyl-[acp] <=> Dodecanoyl-[acyl-carrier protein]. Dodecanoyl-[acyl-carrier protein] + NAD+ <=> trans-Dodec-2-enoyl-[acp] + NADH + H+ (R04724, EC 1.3.1.9). Catalysed by enoyl-[acyl-carrier protein] reductase I: FBA2_05560. Alternatively: Dodecanoyl-[acyl-carrier protein] + NADP+ <=> trans-Dodec-2-enoyl-[acp] + NADPH + H+ (R04725, EC 1.3.1.10). Catalysed by enoyl-[acyl-carrier protein] reductase I: FBA2_05560.
(21) Dodecanoyl-[acyl-carrier protein] + Malonyl-[acyl-carrier protein] <=> 3-Oxotetradecanoyl-[acp]. Dodecanoyl-[acyl-carrier protein] + Malonyl-[acyl-carrier protein] <=> 3-Oxotetradecanoyl-[acp] + CO2 + Acyl-carrier protein (R04726, EC 2.3.1.179). Catalysed by 3-oxoacyl-[acyl-carrier-protein] synthase II: FBA2_05590.
(22) 3-Oxotetradecanoyl-[acp] <=> (3R)-3-Hydroxytetradecanoyl-[acyl-carrier protein]. (3R)-3-Hydroxytetradecanoyl-[acyl-carrier protein] + NADP+ <=> 3-Oxotetradecanoyl-[acp] + NADPH + H+ (R04566, EC 1.1.1.100). Catalysed by 3-oxoacyl-[acyl-carrier protein] reductase: FBA2_02505, FBA2_02680, FBA2_05595.
(23) (3R)-3-Hydroxytetradecanoyl-[acyl-carrier protein] <=> trans-Tetradec-2-enoyl-[acp]. (3R)-3-Hydroxytetradecanoyl-[acyl-carrier protein] <=> trans-Tetradec-2-enoyl-[acp] + H2O (R04568, EC 4.2.1.59). Catalysed by 3-hydroxyacyl-[acyl-carrier-protein] dehydratase: FBA2_05580, FBA2_05615.
(24) trans-Tetradec-2-enoyl-[acp] <=> Tetradecanoyl-[acp]. Tetradecanoyl-[acp] + NAD+ <=> trans-Tetradec-2-enoyl-[acp] + NADH + H+ (R04966, EC 1.3.1.9). Catalysed by enoyl-[acyl-carrier protein] reductase I: FBA2_05560. Alternatively: Tetradecanoyl-[acp] + NADP+ <=> trans-Tetradec-2-enoyl-[acp] + NADPH + H+ (R04967, EC 1.3.1.10). Catalysed by enoyl-[acyl-carrier protein] reductase I: FBA2_05560.
(25) Tetradecanoyl-[acp] + Malonyl-[acyl-carrier protein] <=> 3-Oxohexadecanoyl-[acp]. Tetradecanoyl-[acp] + Malonyl-[acyl-carrier protein] <=> 3-Oxohexadecanoyl-[acp] + CO2 + Acyl-carrier protein (R04968, EC 2.3.1.179). Catalysed by 3-oxoacyl-[acyl-carrier-protein] synthase II: FBA2_05590.
(26) 3-Oxohexadecanoyl-[acp] <=> (3R)-3-Hydroxypalmitoyl-[acyl-carrier protein]. (3R)-3-Hydroxypalmitoyl-[acyl-carrier protein] + NADP+ <=> 3-Oxohexadecanoyl-[acp] + NADPH + H+ (R04543, EC 1.1.1.100). Catalysed by 3-oxoacyl-[acyl-carrier protein] reductase: FBA2_02505, FBA2_02680, FBA2_05595.
(27) (3R)-3-Hydroxypalmitoyl-[acyl-carrier protein] <=> trans-Hexadec-2-enoyl-[acp]. (3R)-3-Hydroxypalmitoyl-[acyl-carrier protein] <=> trans-Hexadec-2-enoyl-[acp] + H2O (R04544, EC 4.2.1.59). Catalysed by 3-hydroxyacyl-[acyl-carrier-protein] dehydratase: FBA2_05580, FBA2_05615.
(28) trans-Hexadec-2-enoyl-[acp] <=> Hexadecanoyl-[acp]. Hexadecanoyl-[acp] + NAD+ <=> trans-Hexadec-2-enoyl-[acp] + NADH + H+ (R04969, EC 1.3.1.9). Catalysed by enoyl-[acyl-carrier protein] reductase I: FBA2_05560. Alternatively: Hexadecanoyl-[acp] + NADP+ <=> trans-Hexadec-2-enoyl-[acp] + NADPH + H+ (R04970, EC 1.3.1.10). Catalysed by enoyl-[acyl-carrier protein] reductase I: FBA2_05560.

Reaction sequence 2
(1) 5-Phospho-alpha-D-ribose 1-diphosphate + L-Glutamine <=> 5-Phosphoribosylamine. 5-Phosphoribosylamine + Diphosphate + L-Glutamate <=> L-Glutamine + 5-Phospho-alpha-D-ribose 1-diphosphate + H2O (R01072, EC 2.4.2.14). Catalysed by amidophosphoribosyltransferase: FBA2_03405.
(2) 5-Phosphoribosylamine <=> 5'-Phosphoribosylglycinamide. ATP + 5-Phosphoribosylamine + Glycine <=> ADP + Orthophosphate + 5'-Phosphoribosylglycinamide (R04144, EC 6.3.4.13). Catalysed by phosphoribosylamine---glycine ligase: FBA2_03425.
(3) 5'-Phosphoribosylglycinamide <=> 5'-Phosphoribosyl-N-formylglycinamide. 10-Formyltetrahydrofolate + 5'-Phosphoribosylglycinamide <=> Tetrahydrofolate + 5'-Phosphoribosyl-N-formylglycinamide (R04325, EC 2.1.2.2). Catalysed by phosphoribosylglycinamide formyltransferase 1: FBA2_03415.
(4) 5'-Phosphoribosyl-N-formylglycinamide <=> 2-(Formamido)-N1-(5'-phosphoribosyl)acetamidine. ATP + 5'-Phosphoribosyl-N-formylglycinamide + L-Glutamine + H2O <=> ADP + Orthophosphate + 2-(Formamido)-N1-(5'-phosphoribosyl)acetamidine + L-Glutamate (R04463, EC 6.3.5.3). Catalysed by phosphoribosylformylglycinamidine synthase subunit PurS: FBA2_03390; phosphoribosylformylglycinamidine synthase subunit PurQ / glutaminase: FBA2_03395; phosphoribosylformylglycinamidine synthase subunit PurL: FBA2_03400.
(5) 2-(Formamido)-N1-(5'-phosphoribosyl)acetamidine <=> Aminoimidazole ribotide. ATP + 2-(Formamido)-N1-(5'-phosphoribosyl)acetamidine <=> ADP + Orthophosphate + Aminoimidazole ribotide (R04208, EC 6.3.3.1). Catalysed by phosphoribosylformylglycinamidine cyclo-ligase: FBA2_03410.
(6) Aminoimidazole ribotide <=> 5-Carboxyamino-1-(5-phospho-D-ribosyl)imidazole. ATP + Aminoimidazole ribotide + HCO3- <=> ADP + Orthophosphate + 5-Carboxyamino-1-(5-phospho-D-ribosyl)imidazole (R07404, EC 6.3.4.18). Catalysed by 5-(carboxyamino)imidazole ribonucleotide synthase: FBA2_03375, FBA2_07820.
(7) 5-Carboxyamino-1-(5-phospho-D-ribosyl)imidazole <=> 1-(5-Phospho-D-ribosyl)-5-amino-4-imidazolecarboxylate (R07405, EC 5.4.99.18). Catalysed by 5-(carboxyamino)imidazole ribonucleotide mutase: FBA2_03370.
(8) 1-(5-Phospho-D-ribosyl)-5-amino-4-imidazolecarboxylate <=> 1-(5'-Phosphoribosyl)-5-amino-4-(N-succinocarboxamide)-imidazole. ATP + 1-(5-Phospho-D-ribosyl)-5-amino-4-imidazolecarboxylate + L-Aspartate <=> ADP + Orthophosphate + 1-(5'-Phosphoribosyl)-5-amino-4-(N-succinocarboxamide)-imidazole (R04591, EC 6.3.2.6). Catalysed by phosphoribosylaminoimidazole-succinocarboxamide synthase: FBA2_03385.
(9) 1-(5'-Phosphoribosyl)-5-amino-4-(N-succinocarboxamide)-imidazole <=> 1-(5'-Phosphoribosyl)-5-amino-4-imidazolecarboxamide. 1-(5'-Phosphoribosyl)-5-amino-4-(N-succinocarboxamide)-imidazole <=> Fumarate + 1-(5'-Phosphoribosyl)-5-amino-4-imidazolecarboxamide (R04559, EC 4.3.2.2). Catalysed by adenylosuccinate lyase: FBA2_03380, FBA2_07815.
(10) 1-(5'-Phosphoribosyl)-5-amino-4-imidazolecarboxamide <=> 1-(5'-Phosphoribosyl)-5-formamido-4-imidazolecarboxamide. 10-Formyltetrahydrofolate + 1-(5'-Phosphoribosyl)-5-amino-4-imidazolecarboxamide <=> Tetrahydrofolate + 1-(5'-Phosphoribosyl)-5-formamido-4-imidazolecarboxamide (R04560, EC 2.1.2.3). Catalysed by phosphoribosylaminoimidazolecarboxamide formyltransferase / IMP cyclohydrolase: FBA2_03420.
(11) 1-(5'-Phosphoribosyl)-5-formamido-4-imidazolecarboxamide <=> IMP. IMP + H2O <=> 1-(5'-Phosphoribosyl)-5-formamido-4-imidazolecarboxamide (R01127, EC 3.5.4.10). Catalysed by phosphoribosylaminoimidazolecarboxamide formyltransferase / IMP cyclohydrolase: FBA2_03420.

Reaction sequence 3
(1) alpha-D-Glucose <=> alpha-D-Glucose 6-phosphate. ATP + alpha-D-Glucose <=> ADP + alpha-D-Glucose 6-phosphate (R01786, EC 2.7.1.2). Catalysed by glucokinase: FBA2_06730.
(2) alpha-D-Glucose 6-phosphate <=> D-Fructose 6-phosphate (R13199, EC 5.3.1.9). Catalysed by glucose-6-phosphate isomerase: pgi (FBA2_06015).
(3) D-Fructose 6-phosphate <=> D-Fructose 1,6-bisphosphate. ATP + D-Fructose 6-phosphate <=> ADP + D-Fructose 1,6-bisphosphate (R00756, EC 2.7.1.11). Catalysed by 6-phosphofructokinase 1: FBA2_04490.
(4) D-Fructose 1,6-bisphosphate <=> Glycerone phosphate + D-Glyceraldehyde 3-phosphate (R01068, EC 4.1.2.13). Catalysed by fructose-bisphosphate aldolase, class II: FBA2_07665.
(5) Glycerone phosphate <=> D-Glyceraldehyde 3-phosphate. D-Glyceraldehyde 3-phosphate <=> Glycerone phosphate (R01015, EC 5.3.1.1). Catalysed by triosephosphate isomerase (TIM): FBA2_03180.
(6) D-Glyceraldehyde 3-phosphate <=> 3-Phospho-D-glyceroyl phosphate. D-Glyceraldehyde 3-phosphate + Orthophosphate + NAD+ <=> 3-Phospho-D-glyceroyl phosphate + NADH + H+ (R01061, EC 1.2.1.12). Catalysed by glyceraldehyde 3-phosphate dehydrogenase (phosphorylating): FBA2_03170.
(7) 3-Phospho-D-glyceroyl phosphate <=> 3-Phospho-D-glycerate. ATP + 3-Phospho-D-glycerate <=> ADP + 3-Phospho-D-glyceroyl phosphate (R01512, EC 2.7.2.3). Catalysed by phosphoglycerate kinase: FBA2_03175.
(8) 3-Phospho-D-glycerate <=> 2-Phospho-D-glycerate. 2-Phospho-D-glycerate <=> 3-Phospho-D-glycerate (R01518, EC 5.4.2.11). Catalysed by 2,3-bisphosphoglycerate-dependent phosphoglycerate mutase: FBA2_00630, gpmA (FBA2_01275).
(9) 2-Phospho-D-glycerate <=> Phosphoenolpyruvate. 2-Phospho-D-glycerate <=> Phosphoenolpyruvate + H2O (R00658, EC 4.2.1.11). Catalysed by enolase 1/2/3: FBA2_03185.
(10) Phosphoenolpyruvate <=> Pyruvate. ATP + Pyruvate <=> ADP + Phosphoenolpyruvate (R00200, EC 2.7.1.40). Catalysed by pyruvate kinase: FBA2_04495.

Reaction sequence 4
(1) D-Fructose 6-phosphate <=> D-Glucosamine 6-phosphate. L-Glutamine + D-Fructose 6-phosphate <=> L-Glutamate + D-Glucosamine 6-phosphate (R00768, EC 2.6.1.16). Catalysed by glutamine---fructose-6-phosphate transaminase (isomerizing): FBA2_06855.
(2) D-Glucosamine 6-phosphate <=> alpha-D-Glucosamine 1-phosphate. alpha-D-Glucosamine 1-phosphate <=> D-Glucosamine 6-phosphate (R02060, EC 5.4.2.10). Catalysed by phosphoglucosamine mutase: FBA2_06865.
(3) alpha-D-Glucosamine 1-phosphate <=> N-Acetyl-alpha-D-glucosamine 1-phosphate. Acetyl-CoA + alpha-D-Glucosamine 1-phosphate <=> CoA + N-Acetyl-alpha-D-glucosamine 1-phosphate (R05332, EC 2.3.1.157). Catalysed by bifunctional UDP-N-acetylglucosamine pyrophosphorylase / glucosamine-1-phosphate N-acetyltransferase: FBA2_08290.
(4) N-Acetyl-alpha-D-glucosamine 1-phosphate <=> UDP-N-acetyl-alpha-D-glucosamine. UTP + N-Acetyl-alpha-D-glucosamine 1-phosphate <=> Diphosphate + UDP-N-acetyl-alpha-D-glucosamine (R00416, EC 2.7.7.23). Catalysed by bifunctional UDP-N-acetylglucosamine pyrophosphorylase / glucosamine-1-phosphate N-acetyltransferase: FBA2_08290.
(5) UDP-N-acetyl-alpha-D-glucosamine <=> UDP-N-acetyl-3-(1-carboxyvinyl)-D-glucosamine. Phosphoenolpyruvate + UDP-N-acetyl-alpha-D-glucosamine <=> UDP-N-acetyl-3-(1-carboxyvinyl)-D-glucosamine + Orthophosphate (R00660, EC 2.5.1.7). Catalysed by UDP-N-acetylglucosamine 1-carboxyvinyltransferase: FBA2_05730, FBA2_08225.
(6) UDP-N-acetyl-3-(1-carboxyvinyl)-D-glucosamine <=> UDP-N-acetylmuramate. UDP-N-acetylmuramate + NAD+ <=> UDP-N-acetyl-3-(1-carboxyvinyl)-D-glucosamine + NADH + H+ (R03191, EC 1.3.1.98). Catalysed by UDP-N-acetylmuramate dehydrogenase: FBA2_06770. Alternatively: UDP-N-acetylmuramate + NADP+ <=> UDP-N-acetyl-3-(1-carboxyvinyl)-D-glucosamine + NADPH + H+ (R03192, EC 1.3.1.98). Catalysed by UDP-N-acetylmuramate dehydrogenase: FBA2_06770.

Reaction sequence 5
(1) beta-D-Glucose 6-phosphate <=> D-Glucono-1,5-lactone 6-phosphate. beta-D-Glucose 6-phosphate + NADP+ <=> D-Glucono-1,5-lactone 6-phosphate + NADPH + H+ (R02736, EC 1.1.1.363, 1.1.1.49). Catalysed by glucose-6-phosphate 1-dehydrogenase: FBA2_01955. Alternatively: beta-D-Glucose 6-phosphate + NAD+ <=> D-Glucono-1,5-lactone 6-phosphate + NADH + H+ (R10907, EC 1.1.1.363). Catalysed by glucose-6-phosphate 1-dehydrogenase: FBA2_01955.
(2) D-Glucono-1,5-lactone 6-phosphate <=> 6-Phospho-D-gluconate. D-Glucono-1,5-lactone 6-phosphate + H2O <=> 6-Phospho-D-gluconate (R02035, EC 3.1.1.31). Catalysed by 6-phosphogluconolactonase: FBA2_02620.
(3) 6-Phospho-D-gluconate <=> D-Ribulose 5-phosphate. 6-Phospho-D-gluconate + NADP+ <=> D-Ribulose 5-phosphate + CO2 + NADPH + H+ (R01528, EC 1.1.1.44). Catalysed by 6-phosphogluconate dehydrogenase: FBA2_01695, FBA2_06985. Alternatively: 6-Phospho-D-gluconate + NAD+ <=> D-Ribulose 5-phosphate + CO2 + NADH + H+ (R10221, EC 1.1.1.343). Catalysed by 6-phosphogluconate dehydrogenase: FBA2_01695, FBA2_06985.

Reaction sequence 6
(1) Pantothenate <=> D-4'-Phosphopantothenate. ATP + Pantothenate <=> ADP + D-4'-Phosphopantothenate (R03018, EC 2.7.1.33). Catalysed by type I pantothenate kinase: FBA2_00875.
(2) D-4'-Phosphopantothenate <=> (R)-4'-Phosphopantothenoyl-L-cysteine. CTP + D-4'-Phosphopantothenate + L-Cysteine <=> CMP + Diphosphate + (R)-4'-Phosphopantothenoyl-L-cysteine (R04231, EC 6.3.2.5). Catalysed by phosphopantothenoylcysteine decarboxylase / phosphopantothenate---cysteine ligase: FBA2_03530.
(3) (R)-4'-Phosphopantothenoyl-L-cysteine <=> Pantetheine 4'-phosphate. (R)-4'-Phosphopantothenoyl-L-cysteine <=> Pantetheine 4'-phosphate + CO2 (R03269, EC 4.1.1.36). Catalysed by phosphopantothenoylcysteine decarboxylase / phosphopantothenate---cysteine ligase: FBA2_03530.
(4) Pantetheine 4'-phosphate <=> Dephospho-CoA. ATP + Pantetheine 4'-phosphate <=> Diphosphate + Dephospho-CoA (R03035, EC 2.7.7.3). Catalysed by pantetheine-phosphate adenylyltransferase: FBA2_04270.
(5) Dephospho-CoA <=> CoA. ATP + Dephospho-CoA <=> ADP + CoA (R00130, EC 2.7.1.24). Catalysed by dephospho-CoA kinase: FBA2_07080.

Reaction sequence 7
(1) Tetrahydrofolate <=> 5,10-Methylenetetrahydrofolate. 5,10-Methylenetetrahydrofolate + Glycine + H2O <=> Tetrahydrofolate + L-Serine (R00945, EC 2.1.2.1). Catalysed by glycine hydroxymethyltransferase: glyA (FBA2_05785).
(2) 5,10-Methylenetetrahydrofolate <=> 5,10-Methenyltetrahydrofolate. 5,10-Methylenetetrahydrofolate + NADP+ <=> 5,10-Methenyltetrahydrofolate + NADPH (R01220, EC 1.5.1.5). Catalysed by methylenetetrahydrofolate dehydrogenase (NADP+) / methenyltetrahydrofolate cyclohydrolase: FBA2_03475.
(3) 5,10-Methenyltetrahydrofolate <=> 10-Formyltetrahydrofolate. 5,10-Methenyltetrahydrofolate + H2O <=> 10-Formyltetrahydrofolate + H+ (R01655, EC 3.5.4.9). Catalysed by methylenetetrahydrofolate dehydrogenase (NADP+) / methenyltetrahydrofolate cyclohydrolase: FBA2_03475.
(4) 10-Formyltetrahydrofolate <=> Tetrahydrofolate. Tetrahydrofolate + Formate + ATP <=> ADP + Orthophosphate + 10-Formyltetrahydrofolate (R00943, EC 6.3.4.3). Catalysed by formate--tetrahydrofolate ligase: FBA2_04900.

Reaction sequence 8
(1) D-Galactose <=> alpha-D-Galactose (R10619, EC 5.1.3.3). Catalysed by aldose 1-epimerase: FBA2_03965.
(2) alpha-D-Galactose <=> alpha-D-Galactose 1-phosphate. ATP + alpha-D-Galactose <=> ADP + alpha-D-Galactose 1-phosphate (R01092, EC 2.7.1.6). Catalysed by galactokinase: FBA2_03950.
(3) alpha-D-Galactose 1-phosphate + UDP-glucose <=> UDP-alpha-D-galactose + D-Glucose 1-phosphate. UDP-glucose + alpha-D-Galactose 1-phosphate <=> D-Glucose 1-phosphate + UDP-alpha-D-galactose (R00955, EC 2.7.7.12). Catalysed by UDPglucose--hexose-1-phosphate uridylyltransferase: FBA2_03960.
(4) UDP-alpha-D-galactose <=> UDP-glucose. UDP-glucose <=> UDP-alpha-D-galactose (R00291, EC 5.1.3.2). Catalysed by UDP-glucose 4-epimerase: FBA2_03955, FBA2_06440, FBA2_07570.

Reaction sequence 9 (genes listed for only part of it)
(1) Acetyl-CoA <=> Malonyl-CoA. ATP + Acetyl-CoA + HCO3- <=> ADP + Orthophosphate + Malonyl-CoA (R00742, EC 6.4.1.2). Catalysed by acetyl-CoA carboxylase, biotin carboxylase subunit: FBA2_05575; acetyl-CoA carboxylase carboxyl transferase subunit alpha: FBA2_05565; acetyl-CoA carboxylase carboxyl transferase subunit beta: FBA2_05570; acetyl-CoA carboxylase biotin carboxyl carrier protein: FBA2_05585.
(2) Malonyl-CoA <=> Malonyl-[acyl-carrier protein]. Malonyl-CoA + Acyl-carrier protein <=> CoA + Malonyl-[acyl-carrier protein] (R01626, EC 2.3.1.39). Catalysed by [acyl-carrier-protein] S-malonyltransferase: FBA2_05600.
(3) From the substrate of step 1: Acetyl-CoA <=> Acetyl-[acyl-carrier protein]. Reaction R01624. No gene is listed for this step.
(4) Acetyl-[acyl-carrier protein] + Malonyl-[acyl-carrier protein] <=> Acetoacetyl-[acp]. Reaction R04355 (FBA2_05590), as in step 1 of reaction sequence 1.
* Alternative to steps 3-4: Acetyl-CoA + Malonyl-[acyl-carrier protein] <=> Acetoacetyl-[acp]. Acetyl-CoA + Malonyl-[acyl-carrier protein] <=> Acetoacetyl-[acp] + CoA + CO2 (R10707, EC 2.3.1.180). Catalysed by 3-oxoacyl-[acyl-carrier-protein] synthase III: FBA2_05610.

Reaction sequence 10
(1) D-Glucose 1-phosphate <=> dTDP-glucose. dTTP + D-Glucose 1-phosphate <=> Diphosphate + dTDP-glucose (R02328, EC 2.7.7.24). Catalysed by glucose-1-phosphate thymidylyltransferase: FBA2_07950.
(2) dTDP-glucose <=> dTDP-4-oxo-6-deoxy-D-glucose. dTDP-glucose <=> dTDP-4-oxo-6-deoxy-D-glucose + H2O (R06513, EC 4.2.1.46). Catalysed by dTDP-glucose 4,6-dehydratase: FBA2_07940, FBA2_08305.
(3) dTDP-4-oxo-6-deoxy-D-glucose <=> dTDP-4-dehydro-beta-L-rhamnose (R06514, EC 5.1.3.13). Catalysed by dTDP-4-dehydrorhamnose 3,5-epimerase: FBA2_07945.
(4) dTDP-4-dehydro-beta-L-rhamnose <=> dTDP-L-rhamnose. dTDP-L-rhamnose + NADP+ <=> dTDP-4-dehydro-beta-L-rhamnose + NADPH + H+ (R02777, EC 1.1.1.133). Catalysed by dTDP-4-dehydrorhamnose reductase: FBA2_07910.

Reaction sequence 11
(1) 5-(2-Hydroxyethyl)-4-methylthiazole <=> 4-Methyl-5-(2-phosphooxyethyl)thiazole. ATP + 5-(2-Hydroxyethyl)-4-methylthiazole <=> ADP + 4-Methyl-5-(2-phosphooxyethyl)thiazole (R04448, EC 2.7.1.50). Catalysed by hydroxyethylthiazole kinase: FBA2_00200.
(2) New starting compound: 4-Amino-5-hydroxymethyl-2-methylpyrimidine <=> 4-Amino-2-methyl-5-(phosphooxymethyl)pyrimidine. ATP + 4-Amino-5-hydroxymethyl-2-methylpyrimidine <=> ADP + 4-Amino-2-methyl-5-(phosphooxymethyl)pyrimidine (R03471, EC 2.7.1.49). Catalysed by hydroxymethylpyrimidine/phosphomethylpyrimidine kinase: FBA2_00205, FBA2_04725.
(3) 4-Amino-2-methyl-5-(phosphooxymethyl)pyrimidine <=> 4-Amino-5-hydroxymethyl-2-methylpyrimidine diphosphate. ATP + 4-Amino-2-methyl-5-(phosphooxymethyl)pyrimidine <=> ADP + 4-Amino-5-hydroxymethyl-2-methylpyrimidine diphosphate (R04509, EC 2.7.4.7). Catalysed by hydroxymethylpyrimidine/phosphomethylpyrimidine kinase: FBA2_00205, FBA2_04725.
(4) 4-Amino-5-hydroxymethyl-2-methylpyrimidine diphosphate + 4-Methyl-5-(2-phosphooxyethyl)thiazole <=> Thiamin monophosphate. 4-Amino-5-hydroxymethyl-2-methylpyrimidine diphosphate + 4-Methyl-5-(2-phosphooxyethyl)thiazole <=> Diphosphate + Thiamin monophosphate (R03223, EC 2.5.1.3). Catalysed by thiamine-phosphate pyrophosphorylase: FBA2_00210.

Reaction sequence 12
(1) Dimethylallyl diphosphate + Isopentenyl diphosphate <=> Geranyl diphosphate. Dimethylallyl diphosphate + Isopentenyl diphosphate <=> Diphosphate + Geranyl diphosphate (R01658, EC 2.5.1.1). Catalysed by geranylgeranyl diphosphate synthase, type II: FBA2_03490.
(2) Geranyl diphosphate + Isopentenyl diphosphate <=> trans,trans-Farnesyl diphosphate. Geranyl diphosphate + Isopentenyl diphosphate <=> Diphosphate + trans,trans-Farnesyl diphosphate (R02003, EC 2.5.1.10). Catalysed by geranylgeranyl diphosphate synthase, type II: FBA2_03490.
(3) trans,trans-Farnesyl diphosphate + Isopentenyl diphosphate <=> Geranylgeranyl diphosphate. trans,trans-Farnesyl diphosphate + Isopentenyl diphosphate <=> Diphosphate + Geranylgeranyl diphosphate (R02061, EC 2.5.1.29). Catalysed by geranylgeranyl diphosphate synthase, type II: FBA2_03490.

Reaction sequence 13
(1) alpha-D-Glucose <=> alpha-D-Glucose 6-phosphate. Reaction R01786 (FBA2_06730), as in step 1 of reaction sequence 3.
(2) alpha-D-Glucose 6-phosphate <=> D-Glucose 1-phosphate. D-Glucose 1-phosphate <=> alpha-D-Glucose 6-phosphate (R00959, EC 5.4.2.2). Catalysed by phosphoglucomutase: FBA2_02850.
(3) D-Glucose 1-phosphate <=> UDP-glucose. UTP + D-Glucose 1-phosphate <=> Diphosphate + UDP-glucose (R00289, EC 2.7.7.9). Catalysed by UTP--glucose-1-phosphate uridylyltransferase: FBA2_07495.

Reaction sequence 14
(1) Acetyl-CoA <=> Acetyl phosphate. Acetyl-CoA + Orthophosphate <=> CoA + Acetyl phosphate (R00230, EC 2.3.1.8). Catalysed by phosphate acetyltransferase: FBA2_06800.
(2) Acetyl phosphate <=> Acetate. ATP + Acetate <=> ADP + Acetyl phosphate (R00315, EC 2.7.2.1). Catalysed by acetate kinase: FBA2_01220, FBA2_06580, FBA2_08540.

Reaction sequence 15 (genes listed for only part of it)
(1) beta-D-Glucose 6-phosphate <=> D-Glucono-1,5-lactone 6-phosphate. Reaction R02736 (FBA2_01955), as in step 1 of reaction sequence 5. Alternatively: Reaction R10907 (FBA2_01955), as in step 1 of reaction sequence 5.
(2) D-Glucono-1,5-lactone 6-phosphate <=> 6-Phospho-D-gluconate. Reaction R02035 (FBA2_02620), as in step 2 of reaction sequence 5.
(3) 6-Phospho-D-gluconate <=> D-Ribulose 5-phosphate. Reaction R01528 (FBA2_01695, FBA2_06985), as in step 3 of reaction sequence 5. Alternatively: Reaction R10221 (FBA2_01695, FBA2_06985), as in step 3 of reaction sequence 5.
(4) D-Ribulose 5-phosphate <=> D-Xylulose 5-phosphate (R01529, EC 5.1.3.1). Catalysed by ribulose-phosphate 3-epimerase: FBA2_03565.
(5) From the product of step 3: D-Ribulose 5-phosphate <=> D-Ribose 5-phosphate. D-Ribose 5-phosphate <=> D-Ribulose 5-phosphate (R01056, EC 5.3.1.6). Catalysed by ribose 5-phosphate isomerase A: FBA2_01795.
(6) D-Ribose 5-phosphate + D-Xylulose 5-phosphate <=> Sedoheptulose 7-phosphate + D-Glyceraldehyde 3-phosphate. Reaction R01641. No gene is listed for this step.
(7) Sedoheptulose 7-phosphate + D-Glyceraldehyde 3-phosphate <=> D-Erythrose 4-phosphate + D-Fructose 6-phosphate. Reaction R08575. No gene is listed for this step.
(8) D-Erythrose 4-phosphate + D-Xylulose 5-phosphate <=> D-Fructose 6-phosphate + D-Glyceraldehyde 3-phosphate. Reaction R01067. No gene is listed for this step.
(9) D-Fructose 6-phosphate <=> alpha-D-Glucose 6-phosphate. Reaction R13199 (pgi), as in step 2 of reaction sequence 3.
(10) alpha-D-Glucose 6-phosphate <=> beta-D-Glucose 6-phosphate (R02739, EC 5.3.1.9). Catalysed by glucose-6-phosphate isomerase: pgi.

Reaction sequence 16 (genes listed for only part of it)
(1) Malonyl-[acyl-carrier protein] <=> Malonyl-[acp] methyl ester. Reaction R09543. No gene is listed for this step.
(2) Malonyl-[acp] methyl ester <=> 3-Ketoglutaryl-[acp] methyl ester. Malonyl-[acp] methyl ester + Malonyl-[acyl-carrier protein] <=> 3-Ketoglutaryl-[acp] methyl ester + CO2 + Acyl-carrier protein (R10115, EC 2.3.1.179). Catalysed by 3-oxoacyl-[acyl-carrier-protein] synthase II: FBA2_05590.
(3) 3-Ketoglutaryl-[acp] methyl ester <=> 3-Hydroxyglutaryl-[acp] methyl ester. 3-Ketoglutaryl-[acp] methyl ester + NADPH + H+ <=> 3-Hydroxyglutaryl-[acp] methyl ester + NADP+ (R10116, EC 1.1.1.100). Catalysed by 3-oxoacyl-[acyl-carrier protein] reductase: FBA2_02505, FBA2_02680, FBA2_05595.
(4) 3-Hydroxyglutaryl-[acp] methyl ester <=> Enoylglutaryl-[acp] methyl ester. 3-Hydroxyglutaryl-[acp] methyl ester <=> Enoylglutaryl-[acp] methyl ester + H2O (R10117, EC 4.2.1.59). Catalysed by 3-hydroxyacyl-[acyl-carrier-protein] dehydratase: FBA2_05580, FBA2_05615.
(5) Enoylglutaryl-[acp] methyl ester <=> Glutaryl-[acp] methyl ester. Enoylglutaryl-[acp] methyl ester + NADPH + H+ <=> Glutaryl-[acp] methyl ester + NADP+ (R10118, EC 1.3.1.10). Catalysed by enoyl-[acyl-carrier protein] reductase I: FBA2_05560.
(6) Glutaryl-[acp] methyl ester <=> 3-Ketopimeloyl-[acp] methyl ester. Glutaryl-[acp] methyl ester + Malonyl-[acyl-carrier protein] <=> 3-Ketopimeloyl-[acp] methyl ester + CO2 + Acyl-carrier protein (R10119, EC 2.3.1.179). Catalysed by 3-oxoacyl-[acyl-carrier-protein] synthase II: FBA2_05590.
(7) 3-Ketopimeloyl-[acp] methyl ester <=> 3-Hydroxypimeloyl-[acp] methyl ester. 3-Ketopimeloyl-[acp] methyl ester + NADPH + H+ <=> 3-Hydroxypimeloyl-[acp] methyl ester + NADP+ (R10120, EC 1.1.1.100). Catalysed by 3-oxoacyl-[acyl-carrier protein] reductase: FBA2_02505, FBA2_02680, FBA2_05595.
(8) 3-Hydroxypimeloyl-[acp] methyl ester <=> Enoylpimeloyl-[acp] methyl ester. 3-Hydroxypimeloyl-[acp] methyl ester <=> Enoylpimeloyl-[acp] methyl ester + H2O (R10121, EC 4.2.1.59). Catalysed by 3-hydroxyacyl-[acyl-carrier-protein] dehydratase: FBA2_05580, FBA2_05615.
(9) Enoylpimeloyl-[acp] methyl ester <=> Pimeloyl-[acyl-carrier protein] methyl ester. Enoylpimeloyl-[acp] methyl ester + NADPH + H+ <=> Pimeloyl-[acyl-carrier protein] methyl ester + NADP+ (R10122, EC 1.3.1.10). Catalysed by enoyl-[acyl-carrier protein] reductase I: FBA2_05560.
(10) Pimeloyl-[acyl-carrier protein] methyl ester <=> Pimeloyl-[acyl-carrier protein]. Reaction R09725. No gene is listed for this step.

Reaction sequence 17 (genes listed for only part of it)
(1) CO2 + D-Ribulose 1,5-bisphosphate <=> 3-Phospho-D-glycerate. Reaction R00024. No gene is listed for this step.
(2) 3-Phospho-D-glycerate <=> 3-Phospho-D-glyceroyl phosphate. Reaction R01512 (FBA2_03175), as in step 7 of reaction sequence 3.
(3) 3-Phospho-D-glyceroyl phosphate <=> D-Glyceraldehyde 3-phosphate. Reaction R01061 (FBA2_03170), as in step 6 of reaction sequence 3.
(4) D-Glyceraldehyde 3-phosphate <=> Glycerone phosphate. Reaction R01015 (FBA2_03180), as in step 5 of reaction sequence 3.
(5) D-Glyceraldehyde 3-phosphate + Glycerone phosphate <=> D-Fructose 1,6-bisphosphate. Reaction R01068 (FBA2_07665), as in step 4 of reaction sequence 3.
(6) D-Fructose 1,6-bisphosphate <=> D-Fructose 6-phosphate. D-Fructose 1,6-bisphosphate + H2O <=> D-Fructose 6-phosphate + Orthophosphate (R00762, EC 3.1.3.11). Catalysed by fructose-1,6-bisphosphatase III: FBA2_09085.
(7) D-Fructose 6-phosphate + D-Glyceraldehyde 3-phosphate <=> D-Erythrose 4-phosphate + D-Xylulose 5-phosphate. Reaction R01067. No gene is listed for this step.
(8) D-Erythrose 4-phosphate + Glycerone phosphate <=> Sedoheptulose 1,7-bisphosphate. Sedoheptulose 1,7-bisphosphate <=> Glycerone phosphate + D-Erythrose 4-phosphate (R01829, EC 4.1.2.13). Catalysed by fructose-bisphosphate aldolase, class II: FBA2_07665.
(9) From the product of step 7: D-Erythrose 4-phosphate + D-Fructose 6-phosphate <=> Sedoheptulose 7-phosphate + D-Glyceraldehyde 3-phosphate. Reaction R08575. No gene is listed for this step.
(10) From the product of step 8: Sedoheptulose 1,7-bisphosphate <=> Sedoheptulose 7-phosphate. Reaction R01845. No gene is listed for this step.
(11) Sedoheptulose 7-phosphate + D-Glyceraldehyde 3-phosphate <=> D-Ribose 5-phosphate + D-Xylulose 5-phosphate. Reaction R01641. No gene is listed for this step.
(12) D-Ribose 5-phosphate <=> D-Ribulose 5-phosphate. Reaction R01056 (FBA2_01795), as in step 5 of reaction sequence 15.
(13) From the product of step 11: D-Xylulose 5-phosphate <=> D-Ribulose 5-phosphate. Reaction R01529 (FBA2_03565), as in step 4 of reaction sequence 15.
(14) D-Ribulose 5-phosphate <=> D-Ribulose 1,5-bisphosphate. Reaction R01523. No gene is listed for this step.

Name of this pathway: Metabolic pathways - Latilactobacillus curvatus
KEGG pathway lcv01100
Class: Pathway map
